Tryptophan metabolism in Chloroherpeton thalassium (strain ATCC 35110 / GB-78)
Subsystem of Path2Models BMID000000141337, a genome-scale metabolic model of Chloroherpeton thalassium (strain ATCC 35110 / GB-78). It holds 2 reactions and 6 genes.
The model assigns no subsystems; reactions are grouped by the KEGG pathway of their KEGG reaction, so a group may be only a fragment of its pathway. Arrows are two-way because the pipeline did not curate directions.

1. (S)-3-Hydroxybutanoyl-CoA:NAD+ oxidoreductase, EC 1.1.1.157, 1.1.1.211, 1.1.1.35
   H(+) + NADH(2-) + acetoacetyl-CoA(4-) <-> (S)-3-hydroxybutanoyl-CoA(4-) + NAD(+)  (intracellular)
   Genes: Ctha_0088

2. 3-Indoleacetonitrile aminohydrolase, EC 3.5.5.1
   H(+) + indole-3-acetonitrile + 2 H2O <-> H(+) + NH4(+) + indole-3-acetate  (intracellular)
   Genes: MetaCyc_GHTO_191_MONOMER or MetaCyc_GHTO_961_MONOMER or MetaCyc_GHTO_1436_MONOMER or MetaCyc_GHTO_1681_MONOMER or MetaCyc_GHTO_2274_MONOMER